TRUNC_100 (petemeng/metagenomics-best-practices): aerobic respiration I (cytochrome c)
Organism: an organism or community that the file does not name
13 reactions and 19 genes.

- 2 Cytochrome c3+ [extracellular space] + Ubiquinol-8 [extracellular space] → 2 H+ [cytosol] + 2 Cytochrome c2+ [extracellular space] + Ubiquinone-8 [extracellular space]. ubiquinol---cytochrome-c reductase (EC 7.1.1.8), encoded by TRUNC_100__k141_25547_5 or TRUNC_100__k141_25547_6.
- 2 Cytochrome c3+ + QH2 → 2 H+ + 2 Cytochrome c2+ + Q in the cytosol. Ubiquinol:ferricytochrome-c oxidoreductase (EC 7.1.1.8), encoded by TRUNC_100__k141_25547_5 or TRUNC_100__k141_25547_6.
- H+ [cytosol] + 2 Cytochrome c3+ [cytosol] + mql7 [cytosol] ⇌ 2 Cytochrome c2+ [cytosol] + 3 H+ [extracellular space] + Menaquinone 7 [cytosol]. cytochrome-c reductase (menaquinol 7: 3 protons) (EC 7.1.1.8), encoded by TRUNC_100__k141_25547_5 or TRUNC_100__k141_25547_6.
- 8 H+ [cytosol] + O2 [cytosol] + 4 Cytochrome c2+ [cytosol] → 2 H2O [cytosol] + 4 Cytochrome c3+ [cytosol] + 4 H+ [extracellular space]. cytochrome c oxidase Complex IV (EC 7.1.1.9), encoded by (TRUNC_100__k141_21507_26 or TRUNC_100__k141_29181_56) and (TRUNC_100__k141_21507_27 or TRUNC_100__k141_29181_55).
- 2 Cytochrome c3+ [cytosol] + Ubiquinol-8 [cytosol] → 2 Cytochrome c2+ [cytosol] + 2 H+ [extracellular space] + Ubiquinone-8 [cytosol]. cytochrome-c reductase (ubiquinol8: 4 protons translocated) (EC 7.1.1.8), encoded by TRUNC_100__k141_25547_5 or TRUNC_100__k141_25547_6.
- H+ + NADH + Q → NAD + QH2 in the cytosol. NADH:ubiquinone oxidoreductase (EC 1.6.5.9), encoded by (TRUNC_100__k141_3299_48 or TRUNC_100__k141_33461_12) and TRUNC_100__k141_3299_49 and TRUNC_100__k141_3299_50 and TRUNC_100__k141_3299_51 and TRUNC_100__k141_3299_52 and TRUNC_100__k141_3299_53 and TRUNC_100__k141_33461_10 and TRUNC_100__k141_33461_4 and TRUNC_100__k141_33461_5 and TRUNC_100__k141_33461_6.
- Fumarate + Menaquinol 8 → Succinate + Menaquinone 8 in the cytosol. fumarate reductase (EC 1.3.5.1), encoded by TRUNC_100__k141_16170_11 or TRUNC_100__k141_29874_34.
- Succinate + Ubiquinone-8 → Fumarate + Ubiquinol-8 in the cytosol. fumarate reductase complex (i.e. FRD, involved in anaerobic respiration, repressed in aerobic respiration) (EC 1.3.5.1), encoded by TRUNC_100__k141_16170_11 or TRUNC_100__k141_29874_34.
- Fumarate + 2-Demethylmenaquinol 8 → Succinate + 2-Demethylmenaquinone 8 in the cytosol. fumarate reductase (EC 1.3.5.1), encoded by TRUNC_100__k141_16170_11 or TRUNC_100__k141_29874_34.
- Succinate + Ubiquinone-6 → Fumarate + Ubiquinol-6 in the cytosol. Succinic dehydrogenase (EC 1.3.5.1), encoded by TRUNC_100__k141_16170_11 or TRUNC_100__k141_29874_34.
- Fumarate + Menaquinol6 → Succinate + Menaquinone6 in the cytosol. fumarate reductase (EC 1.3.5.1), encoded by TRUNC_100__k141_16170_11 or TRUNC_100__k141_29874_34.
- Fumarate [cytosol] + mql7 [extracellular space] ⇌ Succinate [cytosol] + Menaquinone 7 [extracellular space]. succinate dehydrogenase (menaquinol 7:0 proton) (EC 1.3.5.1), encoded by TRUNC_100__k141_16170_11 or TRUNC_100__k141_29874_34.
- Fumarate [cytosol] + methymenaquinol 7 [extracellular space] → Succinate [cytosol] + methylmenaquinone 7 [extracellular space]. succinate dehydrogenase (methylmenaquinol 7: 0proton) (EC 1.3.5.1), encoded by TRUNC_100__k141_16170_11 or TRUNC_100__k141_29874_34.

Genes: TRUNC_100__k141_25547_5, TRUNC_100__k141_25547_6, TRUNC_100__k141_3299_48, TRUNC_100__k141_33461_12, TRUNC_100__k141_3299_49, TRUNC_100__k141_3299_50, TRUNC_100__k141_3299_51, TRUNC_100__k141_3299_52, TRUNC_100__k141_3299_53, TRUNC_100__k141_33461_10, TRUNC_100__k141_33461_4, TRUNC_100__k141_33461_5, TRUNC_100__k141_33461_6, TRUNC_100__k141_16170_11, TRUNC_100__k141_29874_34, TRUNC_100__k141_21507_26, TRUNC_100__k141_29181_56, TRUNC_100__k141_21507_27, TRUNC_100__k141_29181_55